AGORA2 Streptococcus pneumoniae 1974M1 LZD: Fructose and mannose metabolism
Organism: Streptococcus pneumoniae 1974M1 LZD
6 reactions and 6 genes.

reaction | equation | compartment | EC | gene rule | PMID
D-Fructose 1-Phosphate D-Glyceraldehyde-3-Phosphate-Lyase | D-Fructose 1-phosphate ⇌ Dihydroxyacetone phosphate + D-Glyceraldehyde | cytosol | 4.1.2.13 | KQW_RS0108400 | -
L-fuculose 1-phosphate aldolase | L-Fuculose 1-phosphate ⇌ Dihydroxyacetone phosphate + (S)-lactaldehyde | cytosol | 4.1.2.17 | KQW_RS0108980 | -
L-fucose isomerase | L-fucose ⇌ L-fuculose | cytosol | 5.3.1.25 | KQW_RS0108940 | -
Hexokinase (D-Fructose:ATP) | ATP + D-Fructose → ADP + D-Fructose 6-phosphate + proton | cytosol | 2.7.1.1, 2.7.1.4 | KQW_RS0107910 | -
Mannose-6-Phosphate Isomerase | D-Mannose 6-phosphate ⇌ D-Fructose 6-phosphate | cytosol | 5.3.1.8 | KQW_RS0102475 | -
Alpha-galactosidase (EC 3.2.1.22) | Water + mannotriose (beta-1,4) ⇌ D-Galactose + Melibiose | cytosol | 3.2.1.22 | KQW_RS0100235 | -

Genes: KQW_RS0108400, KQW_RS0108940, KQW_RS0108980, KQW_RS0107910, KQW_RS0102475, KQW_RS0100235